reduced_model_S20 (LewisLabUCSD/iCHO3K): EXCHANGE/DEMAND/SINK
Organism: an organism or community that the file does not name
101 reactions and 34 genes.

1. release of riboflavin into the portal blood.
   atp c10h12n5o13p3 [cytosol] + h2o [cytosol] + riboflavin c17h20n4o6 [cytosol] => proton [cytosol] + phosphate [cytosol] + adp c10h12n5o10p2 [cytosol] + riboflavin c17h20n4o6 [extracellular space]
   Genes: Slc52a3 or Slc52a2

2. fatty-acid--CoA ligase (n-C19:1)
   coenzyme a + atp c10h12n5o13p3 + pristanic acid => diphosphate + amp c10h12n5o7p + pristanoyl-coa; 2,6,10,14-tetramethylpentadecanoyl-coa  (peroxisome)
   Genes: Slc27a2 or Acsl1

3. transport of 2-methylcrotonoyl-CoA into cytosol
   trans-2-methylbut-2-enoyl-coa [mitochondrion] <=> trans-2-methylbut-2-enoyl-coa [cytosol]
   Genes: Dbi

4. production of tiglylcarnitine
   l-carnitine + trans-2-methylbut-2-enoyl-coa <=> coenzyme a + tiglyl carnitine; (e)-2-methylbut-2-enoyl carnitin  (cytosol)
   Genes: Cpt1c or Cpt1a or Cpt1b

5. transport of tiglyl carnitine into the extra cellular fluid
   tiglyl carnitine; (e)-2-methylbut-2-enoyl carnitin [cytosol] => tiglyl carnitine; (e)-2-methylbut-2-enoyl carnitin [extracellular space]

6. transport of (R)-3-hydroxybutanoyl-CoA into cytosol
   (r)-3-hydroxybutanoyl-coa(4-) [mitochondrion] <=> (r)-3-hydroxybutanoyl-coa(4-) [cytosol]
   Genes: Dbi

7. production of 3-hydroxybytyryl carnitinec
   l-carnitine + (r)-3-hydroxybutanoyl-coa(4-) <=> coenzyme a + 3-hydroxy butyryl carnitine  (cytosol)
   Genes: Cpt1c or Cpt1a or Cpt1b

8. transport of 3-hydroxy butyryl carnitine into extra cellular space
   3-hydroxy butyryl carnitine [cytosol] => 3-hydroxy butyryl carnitine [extracellular space]

9. production of adipoyl carnitine
   l-carnitine + adipoyl-coa; 5-carboxypentanoyl-coa <=> coenzyme a + adipoyl carnitine; 5-carboxypentanoyl carnitine  (peroxisome)
   Genes: Crot

10. transport of adipoyl carnitine into cytosol
   adipoyl carnitine; 5-carboxypentanoyl carnitine [peroxisome] <=> adipoyl carnitine; 5-carboxypentanoyl carnitine [cytosol]
   Genes: Slc25a20

11. production of adipoylcarnitine
   l-carnitine + adipoyl-coa; 5-carboxypentanoyl-coa <=> coenzyme a + adipoyl carnitine; 5-carboxypentanoyl carnitine  (cytosol)
   Genes: Cpt1c or Cpt1a or Cpt1b

12. thioesterification of adipoyl coA for release into cytosol
   h2o + adipoyl-coa; 5-carboxypentanoyl-coa => proton + coenzyme a + adipic acid; hexane-1,6-dioic acid  (peroxisome)
   Genes: LOC100761464

13. transport into cytosol (diffusion)
   adipic acid; hexane-1,6-dioic acid [peroxisome] <=> adipic acid; hexane-1,6-dioic acid [cytosol]

14. activation of adipic acid for formation of adipoyl carnitine
   atp c10h12n5o13p3 + coenzyme a + adipic acid; hexane-1,6-dioic acid => amp c10h12n5o7p + diphosphate + adipoyl-coa; 5-carboxypentanoyl-coa  (cytosol)

15. transport of Alanylalanine by the apical PEPT1 amino acid transporters across the brush border cells of the enterocytes of the intestine and renal cells
   proton [extracellular space] + d-alanyl-d-alanine [extracellular space] => proton [cytosol] + d-alanyl-d-alanine [cytosol]
   Genes: Slc15a1

16. Hydrolysis of Alanylalanine
   h2o + d-alanyl-d-alanine => 2 l-alanine  (cytosol)
   Genes: Cndp1 or Cndp2

17. transport of Alanine by y+LAT1 or y+LAT2 with co-transporter of h in small intestine and kidney
   l-argininium(1+) [cytosol] + proton [extracellular space] + l-alanine [extracellular space] => proton [cytosol] + l-alanine [cytosol] + l-argininium(1+) [extracellular space]
   Genes: (Slc3a2 and Slc7a6) or (Slc3a2 and Slc7a7)

18. Uptake of arachidate by the enterocytes
   atp c10h12n5o13p3 [cytosol] + coenzyme a [cytosol] + arachidic acid [extracellular space] => amp c10h12n5o7p [cytosol] + diphosphate [cytosol] + arachidyl coenzyme a [cytosol]
   Genes: Slc27a1 or Slc27a2 or Slc27a3 or Slc27a4

19. transport of acetylcarnitine from peroxisomes to cytosol
   o acetylcarnitine c9h17no4 [peroxisome] <=> o acetylcarnitine c9h17no4 [cytosol]
   Genes: Slc25a20

20. production of propionylcarnitine
   propanoyl-coa + l-carnitine <=> coenzyme a + propionyl-carnitine  (cytosol)
   Genes: Cpt1a or Cpt1b or Cpt1c

21. production of butyrylcarnitine
   l-carnitine + butanoyl-coa <=> coenzyme a + butyryl carnitine  (cytosol)
   Genes: Cpt1a or Cpt1b or Cpt1c

22. transport of bytyrylcarnitine into mitochondrial matrix
   butyryl carnitine [cytosol] => butyryl carnitine [mitochondrion]
   Genes: Slc25a20

23. transport of butyryl carnitine in the mitochondrial matrix for final hydrolysis
   coenzyme a + butyryl carnitine => l-carnitine + butanoyl-coa  (mitochondrion)
   Genes: Cpt2

24. production of octanoylcarnitine
   l-carnitine + octenoyl coenzyme a <=> coenzyme a + octanoyl carnitine  (cytosol)
   Genes: Cpt1c or Cpt1a or Cpt1b

25. transport of dimethylnonanoylcarnitine from peroxisomes to cytosol
   4,8 dimethylnonanoyl carnitine [peroxisome] => 4,8 dimethylnonanoyl carnitine [cytosol]
   Genes: Slc25a20

26. activation of docosanoic acid for transport
   atp c10h12n5o13p3 + coenzyme a + behenate, docosanoate => amp c10h12n5o7p + diphosphate + docosanoyl coenzyme a  (cytosol)
   Genes: Slc27a1 or Slc27a2 or Slc27a3 or Slc27a4 or Slc27a6 or Acsbg2 or LOC100773414 or Acsbg1

27. transport of Glutamine by y+LAT1 or y+LAT2 with co-transporter of h in small intestine and kidney
   l-argininium(1+) [cytosol] + proton [extracellular space] + l-glutamine [extracellular space] => proton [cytosol] + l-glutamine [cytosol] + l-argininium(1+) [extracellular space]
   Genes: (Slc3a2 and Slc7a6) or (Slc3a2 and Slc7a7)

28. transport of Glycyl-glycine by the apical PEPT1 amino acid transporters across the brush border cells of the enterocytes of the intestine and renal cells
   glycylglycine c4h8n2o3 [extracellular space] => glycylglycine c4h8n2o3 [cytosol]
   Genes: Slc15a1

29. hydrolysis of glycylycine for uptake
   h2o + glycylglycine c4h8n2o3 => 2 glycine  (cytosol)
   Genes: Cndp1 or Cndp2

30. hydrolysis of glycylproline in the small intestine for cellular uptake
   h2o + l-prolinylglycine <=> l-proline + glycine  (cytosol)
   Genes: Pepd

31. transport of Glycylleucine by the apical PEPT1 amino acid transporters across the brush border cells of the enterocytes of the intestine and renal cells
   proton [extracellular space] + glycylleucine [extracellular space] => proton [cytosol] + glycylleucine [cytosol]
   Genes: Slc15a1

32. hydrolysis of Glycylleucine in the small intestine for cellular uptake, EC 3.4.11.2
   h2o + glycylleucine => glycine + l-leucine  (cytosol)
   Genes: Dpep1 or Cndp2

33. transport of 3,4-Dihydroxy-L-phenylalanine by LAT1 in association with 4F2hc, across the apical surface of the membranes.
   l-leucine [cytosol] + 3,4-dihydroxy-l-phenylalanine; L-Dopa [extracellular space] => 3,4-dihydroxy-l-phenylalanine; L-Dopa [cytosol] + l-leucine [extracellular space]
   Genes: Slc7a5 and Slc3a2

34. transport of Leucine by y+LAT1 or y+LAT2 with co-transporter of h in small intestine and kidney
   l-argininium(1+) [cytosol] + proton [extracellular space] + l-leucine [extracellular space] => proton [cytosol] + l-leucine [cytosol] + l-argininium(1+) [extracellular space]
   Genes: (Slc3a2 and Slc7a6) or (Slc3a2 and Slc7a7)

35. hydrolysis of Leucylleucine in the small intestine for cellular uptake, EC 3.4.13
   h2o + leucylleucine <=> 2 l-leucine  (cytosol)
   Genes: Lap3

36. transport of Glycylproline by the apical PEPT1 amino acid transporters across the brush border cells of the enterocytes of the intestine and renal cells
   proton [extracellular space] + glycylproline [extracellular space] => proton [cytosol] + glycylproline [cytosol]
   Genes: Slc15a1

37. hydrolysis of Prolylglycine in the small intestine for cellular uptake, EC 3.4.13.18
   h2o + glycylproline => l-proline + glycine  (cytosol)
   Genes: Pepd

38. Transport of Glycylsarcosine by the apical PEPT1 amino acid transporters across the brush border cells of the enterocytes of the intestine, renal cells and brain.
   proton [extracellular space] + glycylsarcosine [extracellular space] => proton [cytosol] + glycylsarcosine [cytosol]
   Genes: Slc15a1

39. Hydrolysis of glycylsarcosine for uptake
   h2o + glycylsarcosine => glycine + sarcosine c3h7no2  (cytosol)
   Genes: Tpp1

40. transport of (S)-3-Hydroxydecanoyl-CoA from mitochondria into the cytosol
   (s)-3-hydroxydecanoyl-coa [mitochondrion] <=> (s)-3-hydroxydecanoyl-coa [cytosol]
   Genes: Dbi

41. production of 3-OHdecanoylcarnitinec
   l-carnitine + (s)-3-hydroxydecanoyl-coa <=> coenzyme a + 3-hydroxydecanoylcarnitine  (cytosol)
   Genes: Cpt1c or Cpt1a or Cpt1b

42. transport of 3-hydroxydecanoyl carnitine into extra cellular space
   3-hydroxydecanoylcarnitine [cytosol] => 3-hydroxydecanoylcarnitine [extracellular space]

43. transport of (S)-3-Hydroxydodecanoyl-CoA from mitochondria into the cytosol
   (s)-3-hydroxydodecanoyl-coa [mitochondrion] <=> (s)-3-hydroxydodecanoyl-coa [cytosol]
   Genes: Dbi

44. production of 3-OHdodecanoylcarnitinec
   l-carnitine + (s)-3-hydroxydodecanoyl-coa <=> coenzyme a + 3-hydroxydodecanoylcarnitine  (cytosol)
   Genes: Cpt1c or Cpt1a or Cpt1b

45. transport of 3-hydroxydodecanoyl carnitine into extra cellular space
   3-hydroxydodecanoylcarnitine [cytosol] => 3-hydroxydodecanoylcarnitine [extracellular space]

46. transport of 3-hydroxyhexadecanoylcoa from mitochondria into the cytosol
   3-hydroxyhexadecanoylcoa [mitochondrion] <=> 3-hydroxyhexadecanoylcoa [cytosol]
   Genes: Dbi

47. production of 3-hydroxyhexadecanoylcarnitinec
   l-carnitine + 3-hydroxyhexadecanoylcoa <=> coenzyme a + 3-hydroxyhexadecanoylcarnitine  (cytosol)
   Genes: Cpt1a or Cpt1b or Cpt1c

48. transport of 3-hydroxyhexadecanoyl carnitine into extra cellular space
   3-hydroxyhexadecanoylcarnitine [cytosol] => 3-hydroxyhexadecanoylcarnitine [extracellular space]

49. Transport of L-Histidine by y+LAT1 or y+LAT2 transporters in small intestine and kidney
   l-argininium(1+) [cytosol] + sodium [extracellular space] + l-histidine [extracellular space] => l-histidine [cytosol] + sodium [cytosol] + l-argininium(1+) [extracellular space]
   Genes: (Slc3a2 and Slc7a6) or (Slc7a7 and Slc3a2)

50. Transport of Histidine by y+LAT1 or y+LAT2 with co-transporter of h in small intestine and kidney
   l-argininium(1+) [cytosol] + proton [extracellular space] + l-histidine [extracellular space] => proton [cytosol] + l-histidine [cytosol] + l-argininium(1+) [extracellular space]
   Genes: (Slc3a2 and Slc7a6) or (Slc7a7 and Slc3a2)

51. transport of (S)-3-Hydroxytetradecanoyl-CoA from mitochondria into the cytosol
   (s)-3-hydroxytetradecanoyl-coa [mitochondrion] <=> (s)-3-hydroxytetradecanoyl-coa [cytosol]
   Genes: Dbi

52. production of 3-hydroxytetradecanoylcarnitine
   l-carnitine + (s)-3-hydroxytetradecanoyl-coa <=> coenzyme a + 3-hydroxy-tetradecanoyl carnitine  (cytosol)
   Genes: Cpt1c or Cpt1a or Cpt1b

53. transport of 3-hydroxy-tetradecanoyl carnitine into extra cellular space
   3-hydroxy-tetradecanoyl carnitine [cytosol] => 3-hydroxy-tetradecanoyl carnitine [extracellular space]

54. transport of Isovaleryl-CoA from mitochondria into cytosol
   isovaleryl-coa [mitochondrion] => isovaleryl-coa [cytosol]
   Genes: Dbi

55. production of isovalerylcarnitine
   l-carnitine + isovaleryl-coa <=> coenzyme a + isovaleryl carnitine  (cytosol)
   Genes: Cpt1c or Cpt1a or Cpt1b

56. transport of isovaleryl carnitine into the extra cellular space
   isovaleryl carnitine [cytosol] => isovaleryl carnitine [extracellular space]

57. transport of Leucylleucine by the apical PEPT1 amino acid transporters across the brush border cells of the enterocytes of the intestine and renal cells
   proton [extracellular space] + leucylleucine [extracellular space] => proton [cytosol] + leucylleucine [cytosol]
   Genes: Slc15a1

58. uptake of linoleic acid by the enterocytes
   atp c10h12n5o13p3 [cytosol] + coenzyme a [cytosol] + Linoleic Acid [extracellular space] => amp c10h12n5o7p [cytosol] + diphosphate [cytosol] + linoleic coenzyme a [cytosol]
   Genes: Slc27a4

59. Malonyl-CoA Decarboxylase cytoplasmic, EC 4.1.1.9
   proton + malonyl coa c24h33n7o19p3s => co2 + acetyl-coa  (cytosol)
   Genes: Mlycd

60. transport of Methionine by y+LAT1 or y+LAT2 with co-transporter of h in small intestine and kidney
   l-argininium(1+) [cytosol] + proton [extracellular space] + l-methionine [extracellular space] => proton [cytosol] + l-methionine [cytosol] + l-argininium(1+) [extracellular space]
   Genes: (Slc3a2 and Slc7a6) or (Slc3a2 and Slc7a7)

61. uptake of vaccenic acid by cells
   atp c10h12n5o13p3 [cytosol] + coenzyme a [cytosol] + vaccenic acid [extracellular space] => amp c10h12n5o7p [cytosol] + diphosphate [cytosol] + cis-vaccenoyl CoA [cytosol]
   Genes: Slc27a1 or Slc27a2 or Slc27a3 or Slc27a4 or Slc27a5 or Slc27a6

62. uptake of octadecenoate by the enterocytes
   atp c10h12n5o13p3 [cytosol] + coenzyme a [cytosol] + octadecenoate (n-c18:1) [extracellular space] => amp c10h12n5o7p [cytosol] + diphosphate [cytosol] + octadecenoyl-coa (n-c18:1coa) [cytosol]
   Genes: Slc27a4

63. uptake of Hexadecanoate by the enterocytes, EC 6.2.1.3
   atp c10h12n5o13p3 [cytosol] + coenzyme a [cytosol] + hexadecanoate (n-c16:0) [extracellular space] => amp c10h12n5o7p [cytosol] + diphosphate [cytosol] + palmitoyl-coa (n-c16:0coa) [cytosol]
   Genes: Slc27a4

64. transport of Phenylalanine by y+LAT1 or y+LAT2 with co-transporter of h in small intestine and kidney
   l-argininium(1+) [cytosol] + proton [extracellular space] + l-phenylalanine [extracellular space] => proton [cytosol] + l-phenylalanine [cytosol] + l-argininium(1+) [extracellular space]
   Genes: (Slc3a2 and Slc7a6) or (Slc3a2 and Slc7a7)

65. transport of pristanoylcoa from cytosol to peroxisomes.
   atp c10h12n5o13p3 [cytosol] + h2o [cytosol] + pristanoyl-coa; 2,6,10,14-tetramethylpentadecanoyl-coa [cytosol] => proton [cytosol] + phosphate [cytosol] + adp c10h12n5o10p2 [cytosol] + pristanoyl-coa; 2,6,10,14-tetramethylpentadecanoyl-coa [peroxisome]
   Genes: Abcd3 or Abcd4

66. transport of Prolylglycine by the apical PEPT1 amino acid transporters across the brush border cells of the enterocytes of the intestine and renal cells
   proton [extracellular space] + l-prolinylglycine [extracellular space] => proton [cytosol] + l-prolinylglycine [cytosol]
   Genes: Slc15a1

67. uptake of Rtotal2 by enterocytes
   atp c10h12n5o13p3 [cytosol] + coenzyme a [cytosol] + r total 2 position [extracellular space] => amp c10h12n5o7p [cytosol] + diphosphate [cytosol] + rtotal2coa c [cytosol]
   Genes: Slc27a4

68. uptake of Rtotal3 by enterocytes
   atp c10h12n5o13p3 [cytosol] + coenzyme a [cytosol] + r total 3 position [extracellular space] => amp c10h12n5o7p [cytosol] + diphosphate [cytosol] + rtotal3coa c [cytosol]
   Genes: Slc27a4

69. uptake of Rtotal by enterocytes
   atp c10h12n5o13p3 [cytosol] + coenzyme a [cytosol] + rtotal c [extracellular space] => amp c10h12n5o7p [cytosol] + diphosphate [cytosol] + rtotalcoa c [cytosol]
   Genes: Slc27a4

70. Rtotalcoatx
   rtotalcoa c [cytosol] <=> rtotalcoa [peroxisome]

71. thioesterification of suberyl coa for release into cytosol
   h2o + suberyl-coa; octadioyl-coa => proton + coenzyme a + suberic acid  (peroxisome)
   Genes: LOC100761464

72. transport of suberic acid into cytosol (diffusion)
   suberic acid [peroxisome] <=> suberic acid [cytosol]

73. activation of suberic acid for formation of suberyl carnitine
   atp c10h12n5o13p3 + coenzyme a + suberic acid => amp c10h12n5o7p + diphosphate + suberyl-coa; octadioyl-coa  (cytosol)

74. production of suberylcarnitine
   suberyl-coa; octadioyl-coa + l-carnitine <=> coenzyme a + suberyl carnitine; octanedioyl carnitine  (cytosol)
   Genes: Cpt1c or Cpt1a or Cpt1b

75. transport of suberyl carnitine into cytosol
   suberyl carnitine; octanedioyl carnitine [peroxisome] <=> suberyl carnitine; octanedioyl carnitine [cytosol]
   Genes: Slc25a20

76. transport of phytanoylcoa from cytosol to peroxisomes.
   atp c10h12n5o13p3 [cytosol] + h2o [cytosol] + phytanoyl-coa(4-) [cytosol] => proton [cytosol] + phosphate [cytosol] + adp c10h12n5o10p2 [cytosol] + phytanoyl-coa(4-) [peroxisome]
   Genes: Abcd3

77. production of sebacoyl carnitine
   l-carnitine + sebacoyl coenzyme a <=> coenzyme a + sebacoyl carnitine; decanedioyl carnitin  (peroxisome)
   Genes: Crot

78. transport of sebacoyl carnitine into cytosol
   sebacoyl carnitine; decanedioyl carnitin [peroxisome] <=> sebacoyl carnitine; decanedioyl carnitin [cytosol]
   Genes: Slc25a20

79. production of sebacoylcarnitine
   l-carnitine + sebacoyl coenzyme a <=> coenzyme a + sebacoyl carnitine; decanedioyl carnitin  (cytosol)
   Genes: Cpt1c or Cpt1a or Cpt1b

80. thioesterification of sebacoylcoa for release into cytosol
   h2o + sebacoyl coenzyme a => proton + coenzyme a + sebacicacid  (peroxisome)
   Genes: LOC100761464

81. transport of sebacic acid into cytosol (diffusion)
   sebacicacid [peroxisome] <=> sebacicacid [cytosol]

82. activation of sebacic acidd
   atp c10h12n5o13p3 + coenzyme a + sebacicacid => amp c10h12n5o7p + diphosphate + sebacoyl coenzyme a  (cytosol)

83. production of suberyl carnitine
   l-carnitine + suberyl-coa; octadioyl-coa <=> coenzyme a + suberyl carnitine; octanedioyl carnitine  (peroxisome)
   Genes: Crot

84. production of succinyl carnitine
   l-carnitine + succinyl-coa <=> coenzyme a + succinyl carnitine  (peroxisome)
   Genes: Crot

85. transport of succinyl carnitine into cytosol
   succinyl carnitine [peroxisome] <=> succinyl carnitine [cytosol]
   Genes: Slc25a20

Boundary reactions, cytosol, leaves the system: beta-tocopherol; 2-keto-3-deoxy-d-glycero-d-galactononic acid; phytosphingosine-1-phosphate; indole-5,6-quinone.

Boundary reactions, endoplasmic reticulum, leaves the system: deacylated-(phosphoethanolaminyl-dimannosyl),(phosphoethanolaminyl)-mannosyl-glucosaminyl-acylphosphatidylinositol; deacylated-glycophosphatidylinositol (gpi)-anchored protein; ethanolamine phosphate c2h7no4p; xylalpha(1-3)glcbeta-ser53-egf-like domain of bovine factor ix(45-87); ({[(mannosyl),(phosphoethanolaminyl)]-dimannosyl},{phosphoethanolaminyl})-mannosyl-glucosaminyl-acylphosphatidylinositol-protein (m4b).

Boundary reactions, Golgi apparatus, leaves the system: (gal)1 (glcnac)1 (man)1 (ser/thr)1; (gal)2 (glcnac)2 (man)1 (ser/thr)1.

Boundary reactions, endoplasmic reticulum, both ways: protein-linked serine or threonine residue (o-glycosylation site).

Boundary reactions, extracellular space, both ways: 3-hydroxy tetradecenoyl-7-carnitine.

Boundary reactions, nucleus, leaves the system: ganglioside gm1.

Boundary reactions, lysosome, leaves the system: gd3.

Boundary reactions, mitochondrion, leaves the system: cob ii alamin c62h88con13o14p.